De Novo Triacylglycerol Biosynthesis TG(18:1(9Z)/20:4(5Z,8Z,11Z,14Z)/20:4(5Z,8Z,11Z,14Z)) (SMP0096103, PW097126)

Organism: Drosophila melanogaster
Category: Metabolic

Reactions:
1. NADH + Dihydroxyacetone phosphate + Hydrogen Ion => NAD + Glycerol 3-phosphate; catalyst: Glycerol-3-phosphate dehydrogenase [NAD(+)], cytoplasmic (Gpdh)
2. Oleoyl-CoA + Glycerol 3-phosphate => Coenzyme A + LPA(18:1(9Z)/0:0); catalyst: BcDNA.GH07066 (mino)
3. Transport: LPA(18:1(9Z)/0:0) [Mitochondrial Outer Membrane] => LPA(18:1(9Z)/0:0) [Endoplasmic Reticulum Membrane]
4. LPA(18:1(9Z)/0:0) + Arachidonyl-CoA => PA(18:1(9Z)/20:4(5Z,8Z,11Z,14Z)) + Coenzyme A; catalyst: 1-acyl-sn-glycerol-3-phosphate acyltransferase (Agpat1)
5. PA(18:1(9Z)/20:4(5Z,8Z,11Z,14Z)) + Water => DG(18:1(9Z)/20:4(5Z,8Z,11Z,14Z)/0:0) + Phosphate; catalyst: Phosphatidate phosphatase (wun)
6. DG(18:1(9Z)/20:4(5Z,8Z,11Z,14Z)/0:0) + Arachidonyl-CoA => Coenzyme A + TG(18:1(9Z)/20:4(5Z,8Z,11Z,14Z)/20:4(5Z,8Z,11Z,14Z))[iso3]; catalyst: O-acyltransferase (CG8112)

Linked pathways:
Glycolysis via Dihydroxyacetone phosphate

Proteins:
Putative phosphatidate phosphatase (wun, Q9V576); BcDNA.GH07066 (mino, Q9Y137); O-acyltransferase (CG8112, Q8MYW9); 1-acyl-sn-glycerol-3-phosphate acyltransferase (Agpat1, Q9VYJ4); Glycerol-3-phosphate dehydrogenase [NAD(+)], cytoplasmic (Gpdh, Q9VML0)

Metabolites:
Arachidonyl-CoA; Coenzyme A; DG(18:1(9Z)/20:4(5Z,8Z,11Z,14Z)/0:0); Dihydroxyacetone phosphate; Glycerol 3-phosphate; Hydrogen Ion; LPA(18:1(9Z)/0:0); NAD; NADH; Oleoyl-CoA; PA(18:1(9Z)/20:4(5Z,8Z,11Z,14Z)); Phosphate; TG(18:1(9Z)/20:4(5Z,8Z,11Z,14Z)/20:4(5Z,8Z,11Z,14Z))[iso3]; Water

Summary:
A triglyceride (TG, triacylglycerol, TAG, or triacylglyceride) is an ester derived from glycerol and three fatty acids. Triglycerides are the main constituents of body fat in humans and other animals, as well as vegetable fat (Wikipedia). De novo biosynthesis of triglycerides is also known as the phosphatidic acid pathway. All membrane-localized enzymes are coloured dark green in the image. First, dihydroxyacetone phosphate (or glycerone phosphate) from glycolysis is used by the cytoplasmic enzyme glycerol-3-phosphate dehydrogenase [NAD(+)] to synthesize sn-glycerol 3-phosphate. Second, the mitochondrial outer membrane enzyme glycerol-3-phosphate acyltransferase esterifies an acyl-group to the sn-1 position of sn-glycerol 3-phosphate to form 1-acyl-sn-glycerol 3-phosphate (lysophosphatidic acid or LPA). The next three steps are localized to the endoplasmic reticulum membrane. The enzyme 1-acyl-sn-glycerol-3-phosphate acyltransferase converts LPA into phosphatidic acid (1,2-diacyl-sn-glycerol 3-phosphate) by esterifying an acyl-group to the sn-2 position of the glycerol backbone. Next, phosphatidate phosphatase catalyzes the conversion of phosphatidic acid into diacylglycerol. Last, the enzyme diacylglycerol O-acyltransferase synthesizes triacylglycerol from diacylglycerol and a fatty acyl-CoA.